AGORA2 Blautia nov ERR1022295: Exchange/demand reaction
Organism: Blautia nov ERR1022295
122 reactions and 117 genes.

1. Demand for ATP, Cytosolic
   ATP + H2O -> ADP + H+ + phosphate  (cytosol)

2. DNA replication
   -> DNA replication  (cytosol)
   Genes: (ERR1022295.contigs.RAST.CDS.2779 or ERR1022295.contigs.RAST.CDS.1601) and ERR1022295.contigs.RAST.CDS.2684 and (ERR1022295.contigs.RAST.CDS.3150 or ERR1022295.contigs.RAST.CDS.2411 or ERR1022295.contigs.RAST.CDS.1635 or ERR1022295.contigs.RAST.CDS.1481) and ERR1022295.contigs.RAST.CDS.2292 and unknown gene and ERR1022295.contigs.RAST.CDS.1338 and ERR1022295.contigs.RAST.CDS.2359 and ERR1022295.contigs.RAST.CDS.2358 and (ERR1022295.contigs.RAST.CDS.312 or ERR1022295.contigs.RAST.CDS.1061) and (ERR1022295.contigs.RAST.CDS.3197 or ERR1022295.contigs.RAST.CDS.1778 or ERR1022295.contigs.RAST.CDS.1241 or ERR1022295.contigs.RAST.CDS.1502) and unknown gene and ERR1022295.contigs.RAST.CDS.1681 and (ERR1022295.contigs.RAST.CDS.2601 or ERR1022295.contigs.RAST.CDS.306) and (ERR1022295.contigs.RAST.CDS.944 or ERR1022295.contigs.RAST.CDS.2745) and ERR1022295.contigs.RAST.CDS.2717 and ERR1022295.contigs.RAST.CDS.436 and ERR1022295.contigs.RAST.CDS.435 and unknown gene and ERR1022295.contigs.RAST.CDS.927 and unknown gene and (ERR1022295.contigs.RAST.CDS.1794 or ERR1022295.contigs.RAST.CDS.404) and (ERR1022295.contigs.RAST.CDS.405 or ERR1022295.contigs.RAST.CDS.1793) and ERR1022295.contigs.RAST.CDS.419

3. Protein biosynthesis
   -> Protein biosynthesis  (cytosol)
   Genes: ERR1022295.contigs.RAST.CDS.1396 and ERR1022295.contigs.RAST.CDS.1388 and ERR1022295.contigs.RAST.CDS.1222 and ERR1022295.contigs.RAST.CDS.1232 and ERR1022295.contigs.RAST.CDS.1656 and ERR1022295.contigs.RAST.CDS.1223 and ERR1022295.contigs.RAST.CDS.1390 and ERR1022295.contigs.RAST.CDS.1634 and ERR1022295.contigs.RAST.CDS.1804 and ERR1022295.contigs.RAST.CDS.1144 and ERR1022295.contigs.RAST.CDS.2549 and unknown gene and ERR1022295.contigs.RAST.CDS.2513 and ERR1022295.contigs.RAST.CDS.2496 and ERR1022295.contigs.RAST.CDS.1404 and ERR1022295.contigs.RAST.CDS.2763 and ERR1022295.contigs.RAST.CDS.1397 and ERR1022295.contigs.RAST.CDS.1658 and ERR1022295.contigs.RAST.CDS.1632 and ERR1022295.contigs.RAST.CDS.1387 and ERR1022295.contigs.RAST.CDS.1408 and ERR1022295.contigs.RAST.CDS.437 and ERR1022295.contigs.RAST.CDS.2900 and ERR1022295.contigs.RAST.CDS.1399 and ERR1022295.contigs.RAST.CDS.2762 and ERR1022295.contigs.RAST.CDS.1402 and ERR1022295.contigs.RAST.CDS.2914 and ERR1022295.contigs.RAST.CDS.1406 and ERR1022295.contigs.RAST.CDS.2333 and ERR1022295.contigs.RAST.CDS.1159 and ERR1022295.contigs.RAST.CDS.1415 and ERR1022295.contigs.RAST.CDS.119 and ERR1022295.contigs.RAST.CDS.1401 and ERR1022295.contigs.RAST.CDS.948 and ERR1022295.contigs.RAST.CDS.16 and ERR1022295.contigs.RAST.CDS.593 and ERR1022295.contigs.RAST.CDS.1416 and ERR1022295.contigs.RAST.CDS.1822 and ERR1022295.contigs.RAST.CDS.2352 and unknown gene and ERR1022295.contigs.RAST.CDS.1602 and ERR1022295.contigs.RAST.CDS.1398 and ERR1022295.contigs.RAST.CDS.1636 and ERR1022295.contigs.RAST.CDS.753 and ERR1022295.contigs.RAST.CDS.813 and unknown gene and ERR1022295.contigs.RAST.CDS.1414 and ERR1022295.contigs.RAST.CDS.1140 and ERR1022295.contigs.RAST.CDS.2719 and ERR1022295.contigs.RAST.CDS.1823 and ERR1022295.contigs.RAST.CDS.1413 and ERR1022295.contigs.RAST.CDS.1233 and ERR1022295.contigs.RAST.CDS.1411 and ERR1022295.contigs.RAST.CDS.1371 and ERR1022295.contigs.RAST.CDS.1412 and ERR1022295.contigs.RAST.CDS.751 and ERR1022295.contigs.RAST.CDS.1400 and ERR1022295.contigs.RAST.CDS.1071 and ERR1022295.contigs.RAST.CDS.1332 and ERR1022295.contigs.RAST.CDS.1389 and ERR1022295.contigs.RAST.CDS.3005 and ERR1022295.contigs.RAST.CDS.1409 and (ERR1022295.contigs.RAST.CDS.1655 or ERR1022295.contigs.RAST.CDS.2497) and ERR1022295.contigs.RAST.CDS.1407 and ERR1022295.contigs.RAST.CDS.2287 and ERR1022295.contigs.RAST.CDS.2351 and ERR1022295.contigs.RAST.CDS.1827 and ERR1022295.contigs.RAST.CDS.2299 and ERR1022295.contigs.RAST.CDS.1657 and ERR1022295.contigs.RAST.CDS.2353 and ERR1022295.contigs.RAST.CDS.1405 and ERR1022295.contigs.RAST.CDS.1436 and ERR1022295.contigs.RAST.CDS.1403 and ERR1022295.contigs.RAST.CDS.2915 and ERR1022295.contigs.RAST.CDS.1410 and ERR1022295.contigs.RAST.CDS.1385 and ERR1022295.contigs.RAST.CDS.2504

4. RNA transcription
   -> RNA transcription  (cytosol)
   Genes: ERR1022295.contigs.RAST.CDS.1779 and ERR1022295.contigs.RAST.CDS.225 and ERR1022295.contigs.RAST.CDS.1225 and ERR1022295.contigs.RAST.CDS.2291 and ERR1022295.contigs.RAST.CDS.289 and ERR1022295.contigs.RAST.CDS.1386 and ERR1022295.contigs.RAST.CDS.2302 and ERR1022295.contigs.RAST.CDS.1342 and ERR1022295.contigs.RAST.CDS.1796 and ERR1022295.contigs.RAST.CDS.438 and unknown genes and ERR1022295.contigs.RAST.CDS.1224

Boundary reactions, cytosol, leaves the system: 4-Hydroxy-benzyl alcohol; 5-deoxyribose; Biotin.

Boundary reactions, cytosol, both ways: 4,5-dihydroxy-2,3-pentanedione; Produced biomass; Peptidoglycan polymer (n-1 subunits).

Boundary reactions, extracellular space, both ways: meso-2,6-Diaminoheptanedioate; Acetate; Acetaldehyde; N-acetyl-D-glucosamine; Adenosylcobalamin; D-alanine; L-alanine; L-alanyl-L-aspartate; L-alanyl-L-glutamine; L-alanyl-L-glutamate; L-alanylglycine; L-alanyl-L-histidine; L-alanyl-L-leucine; L-alanyl-L-threonine; Allantoin; L-arabinose; Arbutin; Biotin; calcium(2+); Cob(I)alamin; Cob(II)alamin; Cadmium; L-cysteinylglycine; Chloride; Carbon dioxide; Co2+; chromate; cytosine; Cu2+; laurate; Dextrin; 2-deoxy-D-ribose; Ethanol; Fe2+; Fe3+; Folate; Formate; D-Fructose; Fumarate; D-Galactose; galactitol; D-Glucosamine; D-glucose; L-glutamine; L-glutamate; Glycyl-L-asparagine; Glycyl-L-aspartate; Gly-Cys; Glycyl-L-glutamine; Glycyl-L-glutamate; Glycylleucine; Glycyl-L-methionine; Glycylphenylalanine; Glycylproline; Glycyl-L-tyrosine; proton; Hydrogen; Water; Hg2+; L-histidine; Hypoxanthine; L-isoleucine; potassium; D-lactate; L-lactate; L-leucine; Maltose; Maltohexaose; maltotriose; D-Mannose; D-Methionine; L-methionine; L-methionyl-L-alanine; L-methionine-R-sulfoxide; L-Methionine Sulfoxide; magnesium; Mn2+; D-Mannitol; Menaquinone 7; Sodium; Ammonium; Nitrite; O2; octadecanoate (n-C18:0); Lead; L-phenylalanine; Protoheme; hydrogenphosphate; (R)-Pantothenate; L-proline; Putrescine; D-ribose; Riboflavin; Salicin; D-glucitol; L-serine; Siroheme; sulfate; Spermidine; Stachyose; Succinate; Sucrose; Thiamin; Trehalose; thiosulfate(2-); tetradecanoate (n-C14:0); L-tyrosine; uracil; L-valine; Xanthine; aldehydo-D-xylose; Zinc.